Fatty acid activation in an organism or community that the file does not name
Subsystem of SRR9220006.asm1 (Gibbons-Lab/2021_microbiome_course_data), a genome-scale metabolic model of an organism or community that the file does not name. It holds 7 reactions and 7 genes.
The model file names no subsystems; reactions are grouped by the subsystem or pathway that their identifiers have in BiGG, VMH, KEGG or MetaCyc, so a group may be only a fragment of its pathway.

1. Fatty acid  CoA ligase  hexadecanoate (FACOAL160), EC 6.2.1.3
   ATP + CoA + Hexadecanoate (n-C16:0) → AMP + Palmitoyl-CoA (n-C16:0CoA) + Diphosphate  (cytosol)
   Genes: k141_10_120 or k141_22_127 or k141_22_3 or k141_22_4 or k141_30_46 or k141_34_70

2. Fatty acid  CoA ligase  hexadecenoate (FACOAL161)
   ATP + CoA + Hexadecenoate (n-C16:1) → AMP + Hexadecenoyl-CoA (n-C16:1CoA) + Diphosphate  (cytosol)
   Genes: k141_10_120 or k141_22_127 or k141_22_3 or k141_30_46 or k141_34_70

3. Fatty acid  CoA ligase  octadecanoate (FACOAL180), EC 6.2.1.3
   ATP + CoA + Octadecanoate (n-C18:0) → AMP + Diphosphate + Stearoyl-CoA (n-C18:0CoA)  (cytosol)
   Genes: k141_10_120 or k141_22_127 or k141_22_3 or k141_30_46 or k141_34_70

4. Fatty acid  CoA ligase  octadecenoate (FACOAL181)
   ATP + CoA + Octadecenoate (n-C18:1) → AMP + Octadecenoyl-CoA (n-C18:1CoA) + Diphosphate  (cytosol)
   Genes: k141_10_120 or k141_22_127 or k141_22_3 or k141_30_46 or k141_34_70 or k141_8_45

5. Fatty-acid--CoA ligase (FACOAL1812)
   ATP + CoA + Vaccenic acid → AMP + Diphosphate + Vaccenyl coenzyme A  (cytosol)
   Genes: k141_22_3 or k141_34_70

6. Linoleic acid:CoA ligase (AMP-forming) (FACOAL1821), EC 6.2.1.3
   ATP + CoA + Linoleic acid (all cis C18:2) n-6 → AMP + Linoleic coenzyme A + Diphosphate  (cytosol)
   Genes: k141_10_120 or k141_22_127 or k141_22_3 or k141_30_46 or k141_34_70

7. Fatty-acid--CoA ligase (octanoate) (FACOAL80), EC 6.2.1.3
   ATP + CoA + Octanoate (n-C8:0) → AMP + Octanoyl-CoA (n-C8:0CoA) + Diphosphate  (cytosol)
   Genes: k141_10_120 or k141_22_127 or k141_22_3 or k141_30_46 or k141_34_70